# Cardiolipin Biosynthesis CL(18:3(6Z,9Z,12Z)/18:3(6Z,9Z,12Z)/20:3(8Z,11Z,14Z)/20:3(8Z,11Z,14Z)) (SMP0086413, PW087432)

Organism: Caenorhabditis elegans
Category: Metabolite Pathway / Metabolic

## Description
Cardiolipin (CL) is an important component of the inner mitochondrial membrane where it constitutes about 20% of the total lipid composition. It is essential for the optimal function of numerous enzymes that are involved in mitochondrial energy metabolism (Wikipedia). Cardiolipin biosynthesis occurs mainly in the mitochondria, but there also exists an alternative synthesis route for CDP-diacylglycerol that takes place in the endoplasmic reticulum. This second route may supplement this pathway. All membrane-localized enzymes are coloured dark green in the image. First, dihydroxyacetone phosphate (or glycerone phosphate) from glycolysis is used by the cytosolic enzyme glycerol-3-phosphate dehydrogenase [NAD(+)] to synthesize sn-glycerol 3-phosphate. Second, the mitochondrial outer membrane enzyme glycerol-3-phosphate acyltransferase esterifies an acyl-group to the sn-1 position of sn-glycerol 3-phosphate to form 1-acyl-sn-glycerol 3-phosphate (lysophosphatidic acid or LPA). Third, the enzyme 1-acyl-sn-glycerol-3-phosphate acyltransferase converts LPA into phosphatidic acid (PA or 1,2-diacyl-sn-glycerol 3-phosphate) by esterifying an acyl-group to the sn-2 position of the glycerol backbone. PA is then transferred to the inner mitochondrial membrane to continue cardiolipin synthesis. Fourth, magnesium-dependent phosphatidate cytidylyltransferase catalyzes the conversion of PA into CDP-diacylglycerol. Fifth, CDP-diacylglycerol--glycerol-3-phosphate 3-phosphatidyltransferase synthesizes phosphatidylglycerophosphate (PGP). Sixth, phosphatidylglycerophosphatase and protein-tyrosine phosphatase dephosphorylates PGP to form phosphatidylglycerol (PG). Last, cardiolipin synthase catalyzes the synthesis of cardiolipin by transferring a phosphatidyl group from a second CDP-diacylglycerol to PG.

## Reactions and transport
1. NADH + Dihydroxyacetone phosphate + Hydrogen Ion => NAD + Glycerol 3-phosphate; catalysed by Glycerol-3-phosphate dehydrogenase [NAD(+)], cytoplasmic (gpdh-2)
2. gamma-Linolenoyl-CoA + Glycerol 3-phosphate => Coenzyme A + LPA(18:3(6Z,9Z,12Z)/0:0); catalysed by Probable glycerol-3-phosphate acyltransferase, mitochondrial (acl-6)
3. LPA(18:3(6Z,9Z,12Z)/0:0) + gamma-Linolenoyl-CoA => Coenzyme A + PA(18:3(6Z,9Z,12Z)/18:3(6Z,9Z,12Z)); catalysed by Putative 1-acyl-sn-glycerol-3-phosphate acyltransferase acl-1 (acl-1)
4. Transport: PA(18:3(6Z,9Z,12Z)/18:3(6Z,9Z,12Z)) [Mitochondrial Outer Membrane] => PA(18:3(6Z,9Z,12Z)/18:3(6Z,9Z,12Z)) [Mitochondrial Inner Membrane]
5. Cytidine triphosphate + PA(18:3(6Z,9Z,12Z)/18:3(6Z,9Z,12Z)) => CDP-DG(18:3(6Z,9Z,12Z)/18:3(6Z,9Z,12Z)) + Pyrophosphate; catalysed by Phosphatidate cytidylyltransferase (cdgs-1); EC 2.7.7.41
6. CDP-DG(18:3(6Z,9Z,12Z)/18:3(6Z,9Z,12Z)) + Glycerol 3-phosphate => Cytidine monophosphate + PGP(18:3(6Z,9Z,12Z)/18:3(6Z,9Z,12Z)); catalysed by CDP-diacylglycerol--glycerol-3-phosphate 3-phosphatidyltransferase (pgs-1); EC 2.7.8.5
7. Water + PGP(18:3(6Z,9Z,12Z)/18:3(6Z,9Z,12Z)) => PG(18:3(6Z,9Z,12Z)/18:3(6Z,9Z,12Z)) + Phosphate; catalysed by Uncharacterized protein (F13D11.3)
8. PG(18:3(6Z,9Z,12Z)/18:3(6Z,9Z,12Z)) + CDP-DG(20:3(8Z,11Z,14Z)/20:3(8Z,11Z,14Z)) => Cytidine monophosphate + CL(18:3(6Z,9Z,12Z)/18:3(6Z,9Z,12Z)/20:3(8Z,11Z,14Z)/20:3(8Z,11Z,14Z)); catalysed by Probable cardiolipin synthase (CMP-forming) (crls-1)

## Linked pathways
Glycolysis via Dihydroxyacetone phosphate

## Proteins
Probable glycerol-3-phosphate dehydrogenase 2 (gpdh-2, P34517); Probable cardiolipin synthase (CMP-forming) (crls-1, O01916); Uncharacterized protein (F13D11.3, Q19388); CDP-diacylglycerol--glycerol-3-phosphate 3-phosphatidyltransferase (pgs-1, Q9BL79); Phosphatidate cytidylyltransferase (cdgs-1, P53439); Putative 1-acyl-sn-glycerol-3-phosphate acyltransferase acl-1 (acl-1, Q93841); Probable glycerol-3-phosphate acyltransferase, mitochondrial (acl-6, Q22949)

## Metabolites
CDP-DG(18:3(6Z,9Z,12Z)/18:3(6Z,9Z,12Z)); CDP-DG(20:3(8Z,11Z,14Z)/20:3(8Z,11Z,14Z)); CL(18:3(6Z,9Z,12Z)/18:3(6Z,9Z,12Z)/20:3(8Z,11Z,14Z)/20:3(8Z,11Z,14Z)); Coenzyme A; Cytidine monophosphate; Cytidine triphosphate; Dihydroxyacetone phosphate; Glycerol 3-phosphate; Hydrogen Ion; LPA(18:3(6Z,9Z,12Z)/0:0); NAD; NADH; PA(18:3(6Z,9Z,12Z)/18:3(6Z,9Z,12Z)); PG(18:3(6Z,9Z,12Z)/18:3(6Z,9Z,12Z)); PGP(18:3(6Z,9Z,12Z)/18:3(6Z,9Z,12Z)); Phosphate; Pyrophosphate; Water; gamma-Linolenoyl-CoA

## References
PMID 22409430, PMID 28978773, PMID 26121959, PMID 7906398, PMID 9851916, PMID 24449268